D-Alanine metabolism in Staphylococcus aureus (strain MRSA252)
Subsystem of Path2Models BMID000000141555, a genome-scale metabolic model of Staphylococcus aureus (strain MRSA252). It holds 4 reactions and 6 genes.
The model assigns no subsystems; reactions are grouped by the KEGG pathway of their KEGG reaction, so a group may be only a fragment of its pathway. Arrows are two-way because the pipeline did not curate directions.

1. D-alanine:D-alanine ligase (ADP-forming) (MNXR614_i), EC 6.3.2.4
   H(+) + D-alanyl-D-alanine + ADP + phosphate ⇌ 2 D-alanine zwitterion + ATP  (intracellular)
   Genes: SAR2170

2. D-Alanine:2-oxoglutarate aminotransferase (MNXR629_i), EC 2.6.1.21
   pyruvate + D-glutamate ⇌ D-alanine zwitterion + 2-oxoglutarate  (intracellular)
   Genes: SAR1835

3. alanine racemase (MNXR626_i), EC 5.1.1.1
   D-alanine zwitterion ⇌ L-alanine zwitterion  (intracellular)
   Genes: SAR1411 or SAR2158

4. D-Alanine:poly(ribitol phosphate) ligase (AMP-forming) (MNXR6700_i), EC 6.1.1.13
   H(+) + diphosphate(3-) + AMP + O-D-alanyl-poly(ribitol phosphate) ⇌ D-alanine zwitterion + poly(ribitol phosphate) + ATP  (intracellular)
   Genes: SAR0894 or SAR0896